Pathway: C5-Branched dibasic acid metabolism - Bradyrhizobium genosp. A
KEGG pathway bgea00660
Organism: Bradyrhizobium genosp. A (Prokaryotes > Bacteria > Alphaproteobacteria > Bradyrhizobium)
The steps and any description are KEGG's general ones. This genome's genes are matched to them by orthology.
Only part of this genome's gene assignments is listed here.
Class: Metabolism > Carbohydrate metabolism

Isoleucine biosynthesis, pyruvate => 2-oxobutanoate (module M00535, partly present):
1) Pyruvate => (R)-2-Methylmalate. Reaction R07399.
2) (R)-2-Methylmalate <=> 2-Methylmaleate. (R)-2-Methylmalate <=> 2-Methylmaleate + H2O (R03896, EC 4.2.1.35). Catalysed by 3-isopropylmalate/(R)-2-methylmalate dehydratase large subunit: leuC (ACP2YP_02115), leuC (ACP2YP_17555), leuC (ACP2YP_33145); 3-isopropylmalate/(R)-2-methylmalate dehydratase small subunit: leuD (ACP2YP_02090), leuD (ACP2YP_17550), leuD (ACP2YP_33150).
3) 2-Methylmaleate <=> D-erythro-3-Methylmalate. 2-Methylmaleate + H2O <=> D-erythro-3-Methylmalate (R03898, EC 4.2.1.35). Catalysed by 3-isopropylmalate/(R)-2-methylmalate dehydratase large subunit: leuC; 3-isopropylmalate/(R)-2-methylmalate dehydratase small subunit: leuD.
4) D-erythro-3-Methylmalate <=> 2-Oxobutanoate. 2-Oxobutanoate + CO2 + NADH + H+ <=> D-erythro-3-Methylmalate + NAD+ (R00994, EC 1.1.1.85). Catalysed by 3-isopropylmalate dehydrogenase: leuB (ACP2YP_02025).

Further reactions:
- Pyruvate => (S)-2-Acetolactate. (S)-2-Acetolactate + CO2 <=> 2 Pyruvate (R00226, EC 2.2.1.6). Catalysed by acetolactate synthase I/III small subunit: ilvN (ACP2YP_29950).
- Itaconate <=> Itaconyl-CoA. ATP + Itaconate + CoA <=> ADP + Orthophosphate + Itaconyl-CoA (R02404, EC 6.2.1.5). Catalysed by succinyl-CoA synthetase alpha subunit: sucD (ACP2YP_02285); succinyl-CoA synthetase beta subunit: sucC (ACP2YP_02275).
